Pathway: 2-Oxocarboxylic acid metabolism - Nitrosomonas ureae
KEGG pathway nur01210
Organism: Nitrosomonas ureae (Prokaryotes > Bacteria > Betaproteobacteria > Nitrosomonas)
The steps and any description are KEGG's general ones. This genome's genes are matched to them by orthology.
Class: Pathway map

Valine/isoleucine biosynthesis, pyruvate => valine / 2-oxobutanoate => isoleucine (module M00019, complete in this genome)
1) Pyruvate => (S)-2-Acetolactate. (S)-2-Acetolactate + CO2 <=> 2 Pyruvate (R00226, EC 2.2.1.6). Catalysed by acetolactate synthase I/II/III large subunit: ATY38_09825; acetolactate synthase I/III small subunit: ATY38_09830.
2) (S)-2-Acetolactate <=> 3-Hydroxy-3-methyl-2-oxobutanoic acid (R05071, EC 1.1.1.86). Catalysed by ketol-acid reductoisomerase: ATY38_09835.
3) 3-Hydroxy-3-methyl-2-oxobutanoic acid => (R)-2,3-Dihydroxy-3-methylbutanoate. (R)-2,3-Dihydroxy-3-methylbutanoate + NADP+ <=> 3-Hydroxy-3-methyl-2-oxobutanoic acid + NADPH + H+ (R04440, EC 1.1.1.86). Catalysed by ketol-acid reductoisomerase: ATY38_09835.
Alternative to steps 2-3: (S)-2-Acetolactate => (R)-2,3-Dihydroxy-3-methylbutanoate. (R)-2,3-Dihydroxy-3-methylbutanoate + NADP+ <=> (S)-2-Acetolactate + NADPH + H+ (R04439, EC 1.1.1.86). Catalysed by ketol-acid reductoisomerase: ATY38_09835.
4) (R)-2,3-Dihydroxy-3-methylbutanoate => 3-Methyl-2-oxobutanoic acid. (R)-2,3-Dihydroxy-3-methylbutanoate <=> 3-Methyl-2-oxobutanoic acid + H2O (R04441, EC 4.2.1.9). Catalysed by dihydroxy-acid dehydratase: ATY38_00270.
5) 3-Methyl-2-oxobutanoic acid <=> L-Valine. L-Valine + 2-Oxoglutarate <=> 3-Methyl-2-oxobutanoic acid + L-Glutamate (R01214, EC 2.6.1.42). Catalysed by branched-chain amino acid aminotransferase: ATY38_00850.
6) New starting compound: 2-Oxobutanoate => (S)-2-Aceto-2-hydroxybutanoate. Pyruvate + 2-Oxobutanoate <=> (S)-2-Aceto-2-hydroxybutanoate + CO2 (R08648, EC 2.2.1.6). Catalysed by acetolactate synthase I/II/III large subunit: ATY38_09825; acetolactate synthase I/III small subunit: ATY38_09830.
7) (S)-2-Aceto-2-hydroxybutanoate <=> (R)-3-Hydroxy-3-methyl-2-oxopentanoate (R05069, EC 1.1.1.86). Catalysed by ketol-acid reductoisomerase: ATY38_09835.
8) (R)-3-Hydroxy-3-methyl-2-oxopentanoate => (R)-2,3-Dihydroxy-3-methylpentanoate. (R)-2,3-Dihydroxy-3-methylpentanoate + NADP+ <=> (R)-3-Hydroxy-3-methyl-2-oxopentanoate + NADPH + H+ (R05068, EC 1.1.1.86). Catalysed by ketol-acid reductoisomerase: ATY38_09835.
9) (R)-2,3-Dihydroxy-3-methylpentanoate => (S)-3-Methyl-2-oxopentanoic acid. (R)-2,3-Dihydroxy-3-methylpentanoate <=> (S)-3-Methyl-2-oxopentanoic acid + H2O (R05070, EC 4.2.1.9). Catalysed by dihydroxy-acid dehydratase: ATY38_00270.
10) (S)-3-Methyl-2-oxopentanoic acid <=> L-Isoleucine. L-Isoleucine + 2-Oxoglutarate <=> (S)-3-Methyl-2-oxopentanoic acid + L-Glutamate (R02199, EC 2.6.1.42). Catalysed by branched-chain amino acid aminotransferase: ATY38_00850.

Citrate cycle, first carbon oxidation, oxaloacetate => 2-oxoglutarate (module M00010, complete in this genome)
1) Oxaloacetate + Acetyl-CoA => Citrate. Citrate + CoA <=> Acetyl-CoA + H2O + Oxaloacetate (R00351, EC 2.3.3.1). Catalysed by citrate synthase: gltA (ATY38_14295).
2) Citrate => Isocitrate. Citrate <=> cis-Aconitate + H2O (R01325, EC 4.2.1.3). Catalysed by aconitate hydratase: acnA (ATY38_14800). Then: Isocitrate <=> cis-Aconitate + H2O (R01900, EC 4.2.1.3). Catalysed by aconitate hydratase: acnA. Alternatively: Citrate <=> Isocitrate (R01324, EC 4.2.1.3). Catalysed by aconitate hydratase: acnA.
3) Isocitrate => 2-Oxoglutarate. Isocitrate + NADP+ <=> Oxalosuccinate + NADPH + H+ (R01899, EC 1.1.1.42). Catalysed by isocitrate dehydrogenase: ATY38_02660. Then: Oxalosuccinate <=> 2-Oxoglutarate + CO2 (R00268, EC 1.1.1.42). Catalysed by isocitrate dehydrogenase: ATY38_02660. Alternatively: Isocitrate + NADP+ <=> 2-Oxoglutarate + CO2 + NADPH + H+ (R00267, EC 1.1.1.42). Catalysed by isocitrate dehydrogenase: ATY38_02660.

Ornithine biosynthesis, glutamate => ornithine (module M00028, complete in this genome)
1) L-Glutamate => N-Acetyl-L-glutamate. Acetyl-CoA + L-Glutamate <=> CoA + N-Acetyl-L-glutamate (R00259, EC 2.3.1.1). Catalysed by glutamate N-acetyltransferase / amino-acid N-acetyltransferase: argJ (ATY38_06880); amino-acid N-acetyltransferase: ATY38_07215.
2) N-Acetyl-L-glutamate => N-Acetyl-L-glutamate 5-phosphate. ATP + N-Acetyl-L-glutamate <=> ADP + N-Acetyl-L-glutamate 5-phosphate (R02649, EC 2.7.2.8). Catalysed by acetylglutamate kinase: ATY38_03165.
3) N-Acetyl-L-glutamate 5-phosphate => N-Acetyl-L-glutamate 5-semialdehyde. N-Acetyl-L-glutamate 5-semialdehyde + Orthophosphate + NADP+ <=> N-Acetyl-L-glutamate 5-phosphate + NADPH + H+ (R03443, EC 1.2.1.38). Catalysed by N-acetyl-gamma-glutamyl-phosphate reductase: ATY38_06380.
4) N-Acetyl-L-glutamate 5-semialdehyde => N-Acetylornithine. N-Acetylornithine + 2-Oxoglutarate <=> N-Acetyl-L-glutamate 5-semialdehyde + L-Glutamate (R02283, EC 2.6.1.11). Catalysed by acetylornithine/N-succinyldiaminopimelate aminotransferase: ATY38_08495.
5) N-Acetylornithine => L-Ornithine. N-Acetylornithine + L-Glutamate <=> L-Ornithine + N-Acetyl-L-glutamate (R02282, EC 2.3.1.35). Catalysed by glutamate N-acetyltransferase / amino-acid N-acetyltransferase: argJ.

Leucine biosynthesis, 2-oxoisovalerate => 2-oxoisocaproate (module M00432, complete in this genome)
1) 3-Methyl-2-oxobutanoic acid + Acetyl-CoA => alpha-Isopropylmalate. alpha-Isopropylmalate + CoA <=> Acetyl-CoA + 3-Methyl-2-oxobutanoic acid + H2O (R01213, EC 2.3.3.13). Catalysed by 2-isopropylmalate synthase: ATY38_09850.
2) alpha-Isopropylmalate => (2R,3S)-3-Isopropylmalate. alpha-Isopropylmalate <=> 2-Isopropylmaleate + H2O (R03968, EC 4.2.1.33). Catalysed by 3-isopropylmalate/(R)-2-methylmalate dehydratase large subunit: ATY38_01595; 3-isopropylmalate/(R)-2-methylmalate dehydratase small subunit: ATY38_01590. Then: (2R,3S)-3-Isopropylmalate <=> 2-Isopropylmaleate + H2O (R04001, EC 4.2.1.33). Catalysed by 3-isopropylmalate/(R)-2-methylmalate dehydratase large subunit: ATY38_01595; 3-isopropylmalate/(R)-2-methylmalate dehydratase small subunit: ATY38_01590.
3) (2R,3S)-3-Isopropylmalate => 4-Methyl-2-oxopentanoate. (2R,3S)-3-Isopropylmalate + NAD+ <=> (2S)-2-Isopropyl-3-oxosuccinate + NADH + H+ (R04426, EC 1.1.1.85). Catalysed by 3-isopropylmalate dehydrogenase: ATY38_01585. Then: 4-Methyl-2-oxopentanoate + CO2 <=> (2S)-2-Isopropyl-3-oxosuccinate (R01652). Non-enzymatic.

Isoleucine biosynthesis, pyruvate => 2-oxobutanoate (module M00535, partly present)
1) Pyruvate => (R)-2-Methylmalate. Reaction R07399. No gene is listed for this step.
2) (R)-2-Methylmalate => 2-Methylmaleate. (R)-2-Methylmalate <=> 2-Methylmaleate + H2O (R03896, EC 4.2.1.35). Catalysed by 3-isopropylmalate/(R)-2-methylmalate dehydratase large subunit: ATY38_01595; 3-isopropylmalate/(R)-2-methylmalate dehydratase small subunit: ATY38_01590.
3) 2-Methylmaleate => D-erythro-3-Methylmalate. 2-Methylmaleate + H2O <=> D-erythro-3-Methylmalate (R03898, EC 4.2.1.35). Catalysed by 3-isopropylmalate/(R)-2-methylmalate dehydratase large subunit: ATY38_01595; 3-isopropylmalate/(R)-2-methylmalate dehydratase small subunit: ATY38_01590.
4) D-erythro-3-Methylmalate => 2-Oxobutanoate. 2-Oxobutanoate + CO2 + NADH + H+ <=> D-erythro-3-Methylmalate + NAD+ (R00994, EC 1.1.1.85). Catalysed by 3-isopropylmalate dehydrogenase: ATY38_01585.

Further reactions
L-Aspartate => 4-Phospho-L-aspartate. ATP + L-Aspartate <=> ADP + 4-Phospho-L-aspartate (R00480, EC 2.7.2.4). Catalysed by aspartate kinase: ATY38_12580.
4-Phospho-L-aspartate => L-Aspartate 4-semialdehyde. L-Aspartate 4-semialdehyde + Orthophosphate + NADP+ <=> 4-Phospho-L-aspartate + NADPH + H+ (R02291, EC 1.2.1.11). Catalysed by aspartate-semialdehyde dehydrogenase: ATY38_01580.
2-Oxoglutarate <=> L-Glutamate. L-Alanine + 2-Oxoglutarate <=> Pyruvate + L-Glutamate (R00258, EC 2.6.1.2). Catalysed by alanine-synthesizing transaminase: ATY38_10665.
Links 2-Oxoglutarate + L-Phenylalanine and L-Glutamate + Phenylpyruvate. L-Phenylalanine + 2-Oxoglutarate <=> Phenylpyruvate + L-Glutamate (R00694, EC 2.6.1.1). Catalysed by aspartate aminotransferase: ATY38_12735.
Links 2-Oxoglutarate + L-Tyrosine and L-Glutamate + 3-(4-Hydroxyphenyl)pyruvate. L-Tyrosine + 2-Oxoglutarate <=> 3-(4-Hydroxyphenyl)pyruvate + L-Glutamate (R00734, EC 2.6.1.1). Catalysed by aspartate aminotransferase: ATY38_12735.
2-Oxoglutarate => Succinyl-CoA. 2-Oxoglutarate + CoA + NAD+ <=> Succinyl-CoA + CO2 + NADH + H+ (R08549, EC 1.2.1.105). Catalysed by 2-oxoglutarate dehydrogenase E1 component: sucA (ATY38_14290); dihydrolipoyl dehydrogenase: ATY38_08020, ATY38_13735, ATY38_14025; 2-oxoglutarate dehydrogenase E2 component (dihydrolipoamide succinyltransferase): ATY38_14285.
2-Oxoadipate => Glutaryl-CoA. 2-Oxoadipate + CoA + NAD+ <=> Glutaryl-CoA + CO2 + NADH + H+ (R01933, EC 1.2.1.-). Catalysed by dihydrolipoyl dehydrogenase: ATY38_08020, ATY38_13735, ATY38_14025; 2-oxoglutarate dehydrogenase E2 component (dihydrolipoamide succinyltransferase): ATY38_14285.
Pyruvate => Acetyl-CoA. Pyruvate + CoA + NAD+ <=> Acetyl-CoA + CO2 + NADH + H+ (R00209, EC 1.2.1.104). Catalysed by pyruvate dehydrogenase E1 component: aceE (ATY38_12915); dihydrolipoyl dehydrogenase: ATY38_08020, ATY38_13735, ATY38_14025; pyruvate dehydrogenase E2 component (dihydrolipoyllysine-residue acetyltransferase): ATY38_12920.
3-Methyl-2-oxobutanoic acid => 2-Methylpropanoyl-CoA. 3-Methyl-2-oxobutanoic acid + CoA + NAD+ <=> 2-Methylpropanoyl-CoA + CO2 + NADH + H+ (R01210, EC 1.2.1.25). Catalysed by dihydrolipoyl dehydrogenase: ATY38_08020, ATY38_13735, ATY38_14025.
2-Oxobutanoate <=> (S)-2-Aminobutanoate. (S)-2-Aminobutanoate + 2-Oxoglutarate <=> 2-Oxobutanoate + L-Glutamate (R10991, EC 2.6.1.42). Catalysed by branched-chain amino acid aminotransferase: ATY38_00850.
(S)-3-Methyl-2-oxopentanoic acid => (S)-2-Methylbutanoyl-CoA. (S)-3-Methyl-2-oxopentanoic acid + CoA + NAD+ <=> (S)-2-Methylbutanoyl-CoA + CO2 + NADH + H+ (R03171, EC 1.2.1.25). Catalysed by dihydrolipoyl dehydrogenase: ATY38_08020, ATY38_13735, ATY38_14025.
Oxaloacetate <=> L-Aspartate. L-Aspartate + 2-Oxoglutarate <=> Oxaloacetate + L-Glutamate (R00355, EC 2.6.1.1). Catalysed by aspartate aminotransferase: ATY38_12735.
alpha-Isopropylmalate => (2R,3S)-3-Isopropylmalate. (2R,3S)-3-Isopropylmalate <=> alpha-Isopropylmalate (R10170, EC 4.2.1.33). Catalysed by 3-isopropylmalate/(R)-2-methylmalate dehydratase large subunit: ATY38_01595; 3-isopropylmalate/(R)-2-methylmalate dehydratase small subunit: ATY38_01590.
(2R,3S)-3-Isopropylmalate => 4-Methyl-2-oxopentanoate. (2R,3S)-3-Isopropylmalate + NAD+ <=> 4-Methyl-2-oxopentanoate + CO2 + NADH + H+ (R10052, EC 1.1.1.85). Catalysed by 3-isopropylmalate dehydrogenase: ATY38_01585.
4-Methyl-2-oxopentanoate <=> L-Leucine. L-Leucine + 2-Oxoglutarate <=> 4-Methyl-2-oxopentanoate + L-Glutamate (R01090, EC 2.6.1.42). Catalysed by branched-chain amino acid aminotransferase: ATY38_00850.
4-Methyl-2-oxopentanoate => 3-Methylbutanoyl-CoA. 4-Methyl-2-oxopentanoate + CoA + NAD+ <=> 3-Methylbutanoyl-CoA + CO2 + NADH + H+ (R01651, EC 1.2.1.25). Catalysed by dihydrolipoyl dehydrogenase: ATY38_08020, ATY38_13735, ATY38_14025.
L-Alanine <=> Pyruvate. L-Alanine + Glyoxylate <=> Pyruvate + Glycine (R00369, EC 2.6.1.44). Catalysed by alanine-glyoxylate transaminase / serine-glyoxylate transaminase / serine-pyruvate transaminase: ATY38_04195.
2-(2'-Methylthio)ethylmalic acid <=> 3-(2'-Methylthio)ethylmalic acid (R08620, EC 4.2.1.170). Catalysed by 3-isopropylmalate/(R)-2-methylmalate dehydratase large subunit: ATY38_01595.
Links 2-Oxo-5-methylthiopentanoic acid and Homomethionine. 2-Oxo-5-methylthiopentanoic acid + L-Amino acid <=> Homomethionine + 2-Oxo acid (R08622, EC 2.6.1.-). Catalysed by branched-chain amino acid aminotransferase: ATY38_00850.
2-(3'-Methylthio)propylmalic acid <=> 3-(3'-Methylthio)propylmalic acid (R08624, EC 4.2.1.170). Catalysed by 3-isopropylmalate/(R)-2-methylmalate dehydratase large subunit: ATY38_01595.
Links 2-Oxo-6-methylthiohexanoic acid and Dihomomethionine. 2-Oxo-6-methylthiohexanoic acid + L-Amino acid <=> Dihomomethionine + 2-Oxo acid (R08626, EC 2.6.1.-). Catalysed by branched-chain amino acid aminotransferase: ATY38_00850.
2-(4'-Methylthio)butylmalic acid <=> 3-(4'-Methylthio)butylmalic acid (R08628, EC 4.2.1.170). Catalysed by 3-isopropylmalate/(R)-2-methylmalate dehydratase large subunit: ATY38_01595.
2-(5'-Methylthio)pentylmalic acid <=> 3-(5'-Methylthio)pentylmalic acid (R08634, EC 4.2.1.170). Catalysed by 3-isopropylmalate/(R)-2-methylmalate dehydratase large subunit: ATY38_01595.
2-(6'-Methylthio)hexylmalic acid <=> 3-(6'-Methylthio)hexylmalic acid (R08641, EC 4.2.1.170). Catalysed by 3-isopropylmalate/(R)-2-methylmalate dehydratase large subunit: ATY38_01595.
2-(7'-Methylthio)heptylmalic acid <=> 3-(7'-Methylthio)heptylmalic acid (R08645, EC 4.2.1.170). Catalysed by 3-isopropylmalate/(R)-2-methylmalate dehydratase large subunit: ATY38_01595.

Modules complete in this genome
Valine/isoleucine biosynthesis, pyruvate => valine / 2-oxobutanoate => isoleucine (M00019)
Ornithine biosynthesis, glutamate => ornithine (M00028)
Citrate cycle, first carbon oxidation, oxaloacetate => 2-oxoglutarate (M00010)
Citrate cycle, second carbon oxidation, 2-oxoglutarate => oxaloacetate (M00011)
Leucine biosynthesis, 2-oxoisovalerate => 2-oxoisocaproate (M00432)
Pyruvate oxidation, pyruvate => acetyl-CoA (M00307)
